AGORA2 Lactobacillus reuteri DSM 20016: Nucleotide salvage pathway
Organism: Lactobacillus reuteri DSM 20016
3 reactions and 6 genes.
Reactions are grouped by the subsystem they have in other AGORA2 strains.

- Guanine + 5-Phospho-alpha-D-ribose 1-diphosphate => GMP + Diphosphate in the cytoplasm. Guanine Phosphoribosyltransferase (EC 2.4.2.22, 2.4.2.7, 2.4.2.8), encoded by FC53_RS05265 or FC53_RS06795. Rhea 25427; KEGG R01229; MetaNetX MNXR100409.
- Hypoxanthine + 5-Phospho-alpha-D-ribose 1-diphosphate => IMP + Diphosphate in the cytoplasm. Hypoxanthine Phosphoribosyltransferase (Hypoxanthine) (EC 2.4.2.8), encoded by FC53_RS05265 or FC53_RS06795. Rhea 17976; KEGG R01132; MetaNetX MNXR100752.
- 5-Phospho-alpha-D-ribose 1-diphosphate + uracil => Diphosphate + UMP in the cytoplasm. uracil phosphoribosyltransferase (EC 2.4.2.9), encoded by (WP_003667826.1 or FC53_RS08345 or FC53_RS06495 or WP_003676152.1) and FC53_RS08345. KEGG R00966; MetaNetX MNXR105142.

Genes: FC53_RS05265, FC53_RS06795, WP_003667826.1, FC53_RS08345, FC53_RS06495, WP_003676152.1